Riboflavin metabolism in Roseburia faecis (metagenomic species pangenome msp_0015)
Subsystem of Gut microbiome atlas model msp_0015, a genome-scale metabolic model of Roseburia faecis (metagenomic species pangenome msp_0015). It holds 10 reactions.
The model file names no subsystems; reactions are grouped by the subsystem or pathway that their identifiers have in BiGG, VMH, KEGG or MetaCyc, so a group may be only a fragment of its pathway.

1. GTP 7,8-8,9-dihydrolase (pyrophosphate-forming) (rxn00300), EC 3.5.4.25
   3 H2O + GTP => PPi + Formate + H+ + 2,5-Diamino-6-(5'-phosphoribosylamino)-4-pyrimidineone  (cytosol)

2. 2,5-Diamino-6-hydroxy-4-(5-phosphoribosylamino)-pyrimidine (rxn02475), EC 3.5.4.26
   H2O + H+ + 2,5-Diamino-6-(5'-phosphoribosylamino)-4-pyrimidineone => NH3 + 5-Amino-6--5-phosphoribosylaminouracil  (cytosol)

3. 5-amino-6-(5-phosphoribitylamino)uracil:NADP+ 1'-oxidoreductase (rxn02474), EC 1.1.1.193
   NADPH + H+ + 5-Amino-6--5-phosphoribosylaminouracil => NADP + 5-Amino-6--5-phosphoribitylaminouracil  (cytosol)

4. pyrimidine phosphatase (rxn05039), EC 3.1.3.-
   H2O + 5-Amino-6--5-phosphoribitylaminouracil => Phosphate + H+ + 4--1-D-Ribitylamino-5-aminouracil  (cytosol)

5. 6,7-Dimethyl-8-(1-D-ribityl)lumazine:6,7-dimethyl-8-(1-D-ribityl) (rxn03080), EC 2.5.1.9
   4--1-D-Ribitylamino-5-aminouracil + 3-4-dihydroxy-2-butanone4-phosphate <=> 2 H2O + Phosphate + H+ + 6-7-Dimethyl-8--1-D-ribityllumazine  (cytosol)

6. 6,7-Dimethyl-8-(1-D-ribityl)lumazine:6,7-dimethyl-8-(1-D-ribityl) (rxn00048), EC 2.5.1.9
   2 6-7-Dimethyl-8--1-D-ribityllumazine => Riboflavin + 4--1-D-Ribitylamino-5-aminouracil  (cytosol)

7. ATP:riboflavin 5'-phosphotransferase (rxn00392), EC 2.7.1.26
   ATP + Riboflavin => ADP + FMN  (cytosol)

8. ATP:FMN adenylyltransferase (rxn00122), EC 2.7.7.2
   ATP + FMN => PPi + FAD  (cytosol)

9. Riboflavin-5-phosphate phosphohydrolase (acid optimum) (rxn00391), EC 3.1.3.2
   H2O + FMN => Phosphate + H+ + Riboflavin  (cytosol)

10. 3,4-Dihydroxy-2-butanone 4-phosphate synthase (rxn05040), EC 4.1.99.12
   D-Ribulose5-phosphate => Formate + H+ + 3-4-dihydroxy-2-butanone4-phosphate  (cytosol)